Acyclic isoprenoid catabolism in Pseudomonas aeruginosa PAO1
Subsystem of pseudomodel (karthik1290/Metrec), a genome-scale metabolic model of Pseudomonas aeruginosa PAO1. It holds 4 reactions and 4 genes.

reaction | equation | compartment | EC | gene rule | PMID
ACOAD8: isovaleryl-coA dehydrogenase | Isovaleryl-CoA + FAD -> FADH2 + 3-Methylbut-2-enoyl-CoA | cytoplasm or cytosol | 1.3.99.10 | liuA [PA2015] | -
MCCc: Methylcrotonoyl-CoA carboxylase | ATP + Bicarbonate + 3-Methylbut-2-enoyl-CoA -> H+ + ADP + Phosphate + 3-Methylglutaconyl-CoA | cytoplasm or cytosol | 6.4.1.4 | liuB [PA2014] or liuD [PA2012] | -
MGCOAH: methylglutaconyl-CoA hydratase | H2O + 3-Methylglutaconyl-CoA <-> Hydroxymethylglutaryl-CoA | cytoplasm or cytosol | - | liuC [PA2013] | -
PPCOAC: Propionyl-CoA carboxylase | ATP + Propanoyl-CoA + Bicarbonate -> H+ + ADP + Phosphate + (S)-Methylmalonyl-CoA | cytoplasm or cytosol | 6.4.1.3 | liuD [PA2012] | -

Genes: liuA, liuB, liuD, liuC